# Cardiolipin Biosynthesis CL(22:6(4Z,7Z,10Z,13Z,16Z,19Z)/18:0/20:3(11Z,14Z,17Z)/18:4(6Z,9Z,12Z,15Z)) (SMP0696306)

Organism: Rattus norvegicus
Category: Metabolite Pathway / Metabolic

## Summary
Cardiolipin (CL) is an important component of the inner mitochondrial membrane where it constitutes about 20% of the total lipid composition. It is essential for the optimal function of numerous enzymes that are involved in mitochondrial energy metabolism (Wikipedia). Cardiolipin biosynthesis occurs mainly in the mitochondria, but there also exists an alternative synthesis route for CDP-diacylglycerol that takes place in the endoplasmic reticulum. This second route may supplement this pathway. All membrane-localized enzymes are coloured dark green in the image. First, dihydroxyacetone phosphate (or glycerone phosphate) from glycolysis is used by the cytosolic enzyme glycerol-3-phosphate dehydrogenase [NAD(+)] to synthesize sn-glycerol 3-phosphate. Second, the mitochondrial outer membrane enzyme glycerol-3-phosphate acyltransferase esterifies an acyl-group to the sn-1 position of sn-glycerol 3-phosphate to form 1-acyl-sn-glycerol 3-phosphate (lysophosphatidic acid or LPA). Third, the enzyme 1-acyl-sn-glycerol-3-phosphate acyltransferase converts LPA into phosphatidic acid (PA or 1,2-diacyl-sn-glycerol 3-phosphate) by esterifying an acyl-group to the sn-2 position of the glycerol backbone. PA is then transferred to the inner mitochondrial membrane to continue cardiolipin synthesis. Fourth, magnesium-dependent phosphatidate cytidylyltransferase catalyzes the conversion of PA into CDP-diacylglycerol. Fifth, CDP-diacylglycerol--glycerol-3-phosphate 3-phosphatidyltransferase synthesizes phosphatidylglycerophosphate (PGP). Sixth, phosphatidylglycerophosphatase and protein-tyrosine phosphatase dephosphorylates PGP to form phosphatidylglycerol (PG). Last, cardiolipin synthase catalyzes the synthesis of cardiolipin by transferring a phosphatidyl group from a second CDP-diacylglycerol to PG. It requires a divalent metal cation cofactor.

## References
PMID 15057822, PMID 22673903, PMID 15489334, PMID 15632090